ecModel (SysBioChalmers/EnzymeConstrained_humanModels): Reactions with no subsystem (part 3 of 4)
Organism: Homo sapiens
1918 reactions and 1918 genes.

- => prot_Q08209 in the extracellular. prot_Q08209_exchange, encoded by PPP3CA.
- => prot_Q08257 in the extracellular. prot_Q08257_exchange, encoded by CRYZ.
- => prot_Q08345 in the extracellular. prot_Q08345_exchange, encoded by DDR1.
- => prot_Q08426 in the extracellular. prot_Q08426_exchange, encoded by EHHADH.
- => prot_Q08477 in the extracellular. prot_Q08477_exchange, encoded by CYP4F3.
- => prot_Q09013 in the extracellular. prot_Q09013_exchange, encoded by DMPK.
- => prot_Q09328 in the extracellular. prot_Q09328_exchange, encoded by MGAT5.
- => prot_Q0VAA5 in the extracellular. prot_Q0VAA5_exchange, encoded by PLCXD2.
- => prot_Q10469 in the extracellular. prot_Q10469_exchange, encoded by MGAT2.
- => prot_Q10471 in the extracellular. prot_Q10471_exchange, encoded by GALNT2.
- => prot_Q10472 in the extracellular. prot_Q10472_exchange, encoded by GALNT1.
- => prot_Q10713 in the extracellular. prot_Q10713_exchange, encoded by PMPCA.
- => prot_Q11201 in the extracellular. prot_Q11201_exchange, encoded by ST3GAL1.
- => prot_Q11203 in the extracellular. prot_Q11203_exchange, encoded by ST3GAL3.
- => prot_Q11206 in the extracellular. prot_Q11206_exchange, encoded by ST3GAL4.
- => prot_Q12769 in the extracellular. prot_Q12769_exchange, encoded by NUP160.
- => prot_Q12851 in the extracellular. prot_Q12851_exchange, encoded by MAP4K2.
- => prot_Q12852 in the extracellular. prot_Q12852_exchange, encoded by MAP3K12.
- => prot_Q12882 in the extracellular. prot_Q12882_exchange, encoded by DPYD.
- => prot_Q12887 in the extracellular. prot_Q12887_exchange, encoded by COX10.
- => prot_Q12891 in the extracellular. prot_Q12891_exchange, encoded by HYAL2.
- => prot_Q12913 in the extracellular. prot_Q12913_exchange, encoded by PTPRJ.
- => prot_Q12923 in the extracellular. prot_Q12923_exchange, encoded by PTPN13.
- => prot_Q12974 in the extracellular. prot_Q12974_exchange, encoded by PTP4A2.
- => prot_Q13011 in the extracellular. prot_Q13011_exchange, encoded by ECH1.
- => prot_Q13043 in the extracellular. prot_Q13043_exchange, encoded by STK4.
- => prot_Q13057 in the extracellular. prot_Q13057_exchange, encoded by COASY.
- => prot_Q13123 in the extracellular. prot_Q13123_exchange, encoded by IK.
- => prot_Q13126 in the extracellular. prot_Q13126_exchange, encoded by MTAP.
- => prot_Q13131 in the extracellular. prot_Q13131_exchange, encoded by PRKAA1.
- => prot_Q13153 in the extracellular. prot_Q13153_exchange, encoded by PAK1.
- => prot_Q13163 in the extracellular. prot_Q13163_exchange, encoded by MAP2K5.
- => prot_Q13164 in the extracellular. prot_Q13164_exchange, encoded by MAPK7.
- => prot_Q13177 in the extracellular. prot_Q13177_exchange, encoded by PAK2.
- => prot_Q13188 in the extracellular. prot_Q13188_exchange, encoded by STK3.
- => prot_Q13202 in the extracellular. prot_Q13202_exchange, encoded by DUSP8.
- => prot_Q13232 in the extracellular. prot_Q13232_exchange, encoded by NME3.
- => prot_Q13233 in the extracellular. prot_Q13233_exchange, encoded by MAP3K1.
- => prot_Q13315 in the extracellular. prot_Q13315_exchange, encoded by ATM.
- => prot_Q13363 in the extracellular. prot_Q13363_exchange, encoded by CTBP1.
- => prot_Q13393 in the extracellular. prot_Q13393_exchange, encoded by PLD1.
- => prot_Q13418 in the extracellular. prot_Q13418_exchange, encoded by ILK.
- => prot_Q13423 in the extracellular. prot_Q13423_exchange, encoded by NNT.
- => prot_Q13454 in the extracellular. prot_Q13454_exchange, encoded by TUSC3.
- => prot_Q13464 in the extracellular. prot_Q13464_exchange, encoded by ROCK1.
- => prot_Q13488 in the extracellular. prot_Q13488_exchange, encoded by TCIRG1.
- => prot_Q13496 in the extracellular. prot_Q13496_exchange, encoded by MTM1.
- => prot_Q13510 in the extracellular. prot_Q13510_exchange, encoded by ASAH1.
- => prot_Q13523 in the extracellular. prot_Q13523_exchange, encoded by PRP4K.
- => prot_Q13535 in the extracellular. prot_Q13535_exchange, encoded by ATR.
- => prot_Q13546 in the extracellular. prot_Q13546_exchange, encoded by RIPK1.
- => prot_Q13555 in the extracellular. prot_Q13555_exchange, encoded by CAMK2G.
- => prot_Q13557 in the extracellular. prot_Q13557_exchange, encoded by CAMK2D.
- => prot_Q13564 in the extracellular. prot_Q13564_exchange, encoded by NAE1.
- => prot_Q13572 in the extracellular. prot_Q13572_exchange, encoded by ITPK1.
- => prot_Q13574 in the extracellular. prot_Q13574_exchange, encoded by DGKZ.
- => prot_Q13613 in the extracellular. prot_Q13613_exchange, encoded by MTMR1.
- => prot_Q13614 in the extracellular. prot_Q13614_exchange, encoded by MTMR2.
- => prot_Q13615 in the extracellular. prot_Q13615_exchange, encoded by MTMR3.
- => prot_Q13627 in the extracellular. prot_Q13627_exchange, encoded by DYRK1A.
- => prot_Q13630 in the extracellular. prot_Q13630_exchange, encoded by GFUS.
- => prot_Q13705 in the extracellular. prot_Q13705_exchange, encoded by ACVR2B.
- => prot_Q13724 in the extracellular. prot_Q13724_exchange, encoded by MOGS.
- => prot_Q13825 in the extracellular. prot_Q13825_exchange, encoded by AUH.
- => prot_Q13873 in the extracellular. prot_Q13873_exchange, encoded by BMPR2.
- => prot_Q13907 in the extracellular. prot_Q13907_exchange, encoded by IDI1.
- => prot_Q13946 in the extracellular. prot_Q13946_exchange, encoded by PDE7A.
- => prot_Q14004 in the extracellular. prot_Q14004_exchange, encoded by CDK13.
- => prot_Q14012 in the extracellular. prot_Q14012_exchange, encoded by CAMK1.
- => prot_Q14061 in the extracellular. prot_Q14061_exchange, encoded by COX17.
- => prot_Q14164 in the extracellular. prot_Q14164_exchange, encoded by IKBKE.
- => prot_Q14181 in the extracellular. prot_Q14181_exchange, encoded by POLA2.
- => prot_Q14296 in the extracellular. prot_Q14296_exchange, encoded by FASTK.
- => prot_Q14353 in the extracellular. prot_Q14353_exchange, encoded by GAMT.
- => prot_Q14376 in the extracellular. prot_Q14376_exchange, encoded by GALE.
- => prot_Q14435 in the extracellular. prot_Q14435_exchange, encoded by GALNT3.
- => prot_Q14442 in the extracellular. prot_Q14442_exchange, encoded by PIGH.
- => prot_Q14534 in the extracellular. prot_Q14534_exchange, encoded by SQLE.
- => prot_Q14642 in the extracellular. prot_Q14642_exchange, encoded by INPP5A.
- => prot_Q14680 in the extracellular. prot_Q14680_exchange, encoded by MELK.
- => prot_Q14693 in the extracellular. prot_Q14693_exchange, encoded by LPIN1.
- => prot_Q14697 in the extracellular. prot_Q14697_exchange, encoded by GANAB.
- => prot_Q14739 in the extracellular. prot_Q14739_exchange, encoded by LBR.
- => prot_Q14914 in the extracellular. prot_Q14914_exchange, encoded by PTGR1.
- => prot_Q15005 in the extracellular. prot_Q15005_exchange, encoded by SPCS2.
- => prot_Q15034 in the extracellular. prot_Q15034_exchange, encoded by HERC3.
- => prot_Q15046 in the extracellular. prot_Q15046_exchange, encoded by KARS1.
- => prot_Q15047 in the extracellular. prot_Q15047_exchange, encoded by SETDB1.
- => prot_Q15054 in the extracellular. prot_Q15054_exchange, encoded by POLD3.
- => prot_Q15067 in the extracellular. prot_Q15067_exchange, encoded by ACOX1.
- => prot_Q15102 in the extracellular. prot_Q15102_exchange, encoded by PAFAH1B3.
- => prot_Q15118 in the extracellular. prot_Q15118_exchange, encoded by PDK1.
- => prot_Q15119 in the extracellular. prot_Q15119_exchange, encoded by PDK2.
- => prot_Q15120 in the extracellular. prot_Q15120_exchange, encoded by PDK3.
- => prot_Q15125 in the extracellular. prot_Q15125_exchange, encoded by EBP.
- => prot_Q15126 in the extracellular. prot_Q15126_exchange, encoded by PMVK.
- => prot_Q15131 in the extracellular. prot_Q15131_exchange, encoded by CDK10.
- => prot_Q15139 in the extracellular. prot_Q15139_exchange, encoded by PRKD1.
- => prot_Q15147 in the extracellular. prot_Q15147_exchange, encoded by PLCB4.
- => prot_Q15165 in the extracellular. prot_Q15165_exchange, encoded by PON2.
- => prot_Q15166 in the extracellular. prot_Q15166_exchange, encoded by PON3.
- => prot_Q15181 in the extracellular. prot_Q15181_exchange, encoded by PPA1.
- => prot_Q15185 in the extracellular. prot_Q15185_exchange, encoded by PTGES3.
- => prot_Q15208 in the extracellular. prot_Q15208_exchange, encoded by STK38.
- => prot_Q15256 in the extracellular. prot_Q15256_exchange, encoded by PTPRR.
- => prot_Q15262 in the extracellular. prot_Q15262_exchange, encoded by PTPRK.
- => prot_Q15274 in the extracellular. prot_Q15274_exchange, encoded by QPRT.
- => prot_Q15349 in the extracellular. prot_Q15349_exchange, encoded by RPS6KA2.
- => prot_Q15392 in the extracellular. prot_Q15392_exchange, encoded by DHCR24.
- => prot_Q15418 in the extracellular. prot_Q15418_exchange, encoded by RPS6KA1.
- => prot_Q15569 in the extracellular. prot_Q15569_exchange, encoded by TESK1.
- => prot_Q15678 in the extracellular. prot_Q15678_exchange, encoded by PTPN14.
- => prot_Q15738 in the extracellular. prot_Q15738_exchange, encoded by NSDHL.
- => prot_Q15746 in the extracellular. prot_Q15746_exchange, encoded by MYLK.
- => prot_Q15759 in the extracellular. prot_Q15759_exchange, encoded by MAPK11.
- => prot_Q15800 in the extracellular. prot_Q15800_exchange, encoded by MSMO1.
- => prot_Q15831 in the extracellular. prot_Q15831_exchange, encoded by STK11.
- => prot_Q15910 in the extracellular. prot_Q15910_exchange, encoded by EZH2.
- => prot_Q16134 in the extracellular. prot_Q16134_exchange, encoded by ETFDH.
- => prot_Q16222 in the extracellular. prot_Q16222_exchange, encoded by UAP1.
- => prot_Q16394 in the extracellular. prot_Q16394_exchange, encoded by EXT1.
- => prot_Q16512 in the extracellular. prot_Q16512_exchange, encoded by PKN1.
- => prot_Q16513 in the extracellular. prot_Q16513_exchange, encoded by PKN2.
- => prot_Q16539 in the extracellular. prot_Q16539_exchange, encoded by MAPK14.
- => prot_Q16566 in the extracellular. prot_Q16566_exchange, encoded by CAMK4.
- => prot_Q16584 in the extracellular. prot_Q16584_exchange, encoded by MAP3K11.
- => prot_Q16595 in the extracellular. prot_Q16595_exchange, encoded by FXN.
- => prot_Q16635 in the extracellular. prot_Q16635_exchange, encoded by TAFAZZIN.
- => prot_Q16644 in the extracellular. prot_Q16644_exchange, encoded by MAPKAPK3.
- => prot_Q16654 in the extracellular. prot_Q16654_exchange, encoded by PDK4.
- => prot_Q16659 in the extracellular. prot_Q16659_exchange, encoded by MAPK6.
- => prot_Q16667 in the extracellular. prot_Q16667_exchange, encoded by CDKN3.
- => prot_Q16678 in the extracellular. prot_Q16678_exchange, encoded by CYP1B1.
- => prot_Q16690 in the extracellular. prot_Q16690_exchange, encoded by DUSP5.
- => prot_Q16698 in the extracellular. prot_Q16698_exchange, encoded by DECR1.
- => prot_Q16706 in the extracellular. prot_Q16706_exchange, encoded by MAN2A1.
- => prot_Q16718 in the extracellular. prot_Q16718_exchange, encoded by NDUFA5.
- => prot_Q16719 in the extracellular. prot_Q16719_exchange, encoded by KYNU.
- => prot_Q16739 in the extracellular. prot_Q16739_exchange, encoded by UGCG.
- => prot_Q16760 in the extracellular. prot_Q16760_exchange, encoded by DGKD.
- => prot_Q16762 in the extracellular. prot_Q16762_exchange, encoded by TST.
- => prot_Q16773 in the extracellular. prot_Q16773_exchange, encoded by KYAT1.
- => prot_Q16774 in the extracellular. prot_Q16774_exchange, encoded by GUK1.
- => prot_Q16775 in the extracellular. prot_Q16775_exchange, encoded by HAGH.
- => prot_Q16795 in the extracellular. prot_Q16795_exchange, encoded by NDUFA9.
- => prot_Q16798 in the extracellular. prot_Q16798_exchange, encoded by ME3.
- => prot_Q16822 in the extracellular. prot_Q16822_exchange, encoded by PCK2.
- => prot_Q16825 in the extracellular. prot_Q16825_exchange, encoded by PTPN21.
- => prot_Q16829 in the extracellular. prot_Q16829_exchange, encoded by DUSP7.
- => prot_Q16831 in the extracellular. prot_Q16831_exchange, encoded by UPP1.
- => prot_Q16836 in the extracellular. prot_Q16836_exchange, encoded by HADH.
- => prot_Q16842 in the extracellular. prot_Q16842_exchange, encoded by ST3GAL2.
- => prot_Q16850 in the extracellular. prot_Q16850_exchange, encoded by CYP51A1.
- => prot_Q16851 in the extracellular. prot_Q16851_exchange, encoded by UGP2.
- => prot_Q16854 in the extracellular. prot_Q16854_exchange, encoded by DGUOK.
- => prot_Q16864 in the extracellular. prot_Q16864_exchange, encoded by ATP6V1F.
- => prot_Q16873 in the extracellular. prot_Q16873_exchange, encoded by LTC4S.
- => prot_Q16875 in the extracellular. prot_Q16875_exchange, encoded by PFKFB3.
- => prot_Q16877 in the extracellular. prot_Q16877_exchange, encoded by PFKFB4.
- => prot_Q16878 in the extracellular. prot_Q16878_exchange, encoded by CDO1.
- => prot_Q16880 in the extracellular. prot_Q16880_exchange, encoded by UGT8.
- => prot_Q16881 in the extracellular. prot_Q16881_exchange, encoded by TXNRD1.
- => prot_Q2M2I8 in the extracellular. prot_Q2M2I8_exchange, encoded by AAK1.
- => prot_Q2TAA5 in the extracellular. prot_Q2TAA5_exchange, encoded by ALG11.
- => prot_Q2TB90 in the extracellular. prot_Q2TB90_exchange, encoded by HKDC1.
- => prot_Q32M88 in the extracellular. prot_Q32M88_exchange, encoded by PGGHG.
- => prot_Q32NB8 in the extracellular. prot_Q32NB8_exchange, encoded by PGS1.
- => prot_Q38SD2 in the extracellular. prot_Q38SD2_exchange, encoded by LRRK1.
- => prot_Q3KQV9 in the extracellular. prot_Q3KQV9_exchange, encoded by UAP1L1.
- => prot_Q3LIE5 in the extracellular. prot_Q3LIE5_exchange, encoded by ADPRM.
- => prot_Q3LXA3 in the extracellular. prot_Q3LXA3_exchange, encoded by TKFC.
- => prot_Q3SY69 in the extracellular. prot_Q3SY69_exchange, encoded by ALDH1L2.
- => prot_Q3V5L5 in the extracellular. prot_Q3V5L5_exchange, encoded by MGAT5B.
- => prot_Q495W5 in the extracellular. prot_Q495W5_exchange, encoded by POFUT4.
- => prot_Q4FZB7 in the extracellular. prot_Q4FZB7_exchange, encoded by KMT5B.
- => prot_Q4G0N4 in the extracellular. prot_Q4G0N4_exchange, encoded by NADK2.
- => prot_Q4G0W2 in the extracellular. prot_Q4G0W2_exchange, encoded by DUSP28.
- => prot_Q4G176 in the extracellular. prot_Q4G176_exchange, encoded by ACSF3.
- => prot_Q4KWH8 in the extracellular. prot_Q4KWH8_exchange, encoded by PLCH1.
- => prot_Q4L235 in the extracellular. prot_Q4L235_exchange, encoded by AASDH.
- => prot_Q4LE39 in the extracellular. prot_Q4LE39_exchange, encoded by ARID4B.
- => prot_Q53EU6 in the extracellular. prot_Q53EU6_exchange, encoded by GPAT3.
- => prot_Q53FZ2 in the extracellular. prot_Q53FZ2_exchange, encoded by ACSM3.
- => prot_Q53GQ0 in the extracellular. prot_Q53GQ0_exchange, encoded by HSD17B12.
- => prot_Q53H12 in the extracellular. prot_Q53H12_exchange, encoded by AGK.
- => prot_Q53H47 in the extracellular. prot_Q53H47_exchange, encoded by SETMAR.
- => prot_Q53H54 in the extracellular. prot_Q53H54_exchange, encoded by TYW2.
- => prot_Q53H96 in the extracellular. prot_Q53H96_exchange, encoded by PYCR3.
- => prot_Q56NI9 in the extracellular. prot_Q56NI9_exchange, encoded by ESCO2.
- => prot_Q5BKT4 in the extracellular. prot_Q5BKT4_exchange, encoded by ALG10.
- => prot_Q5EBM0 in the extracellular. prot_Q5EBM0_exchange, encoded by CMPK2.
- => prot_Q5FWF5 in the extracellular. prot_Q5FWF5_exchange, encoded by ESCO1.
- => prot_Q5H8A4 in the extracellular. prot_Q5H8A4_exchange, encoded by PIGG.
- => prot_Q5HYK3 in the extracellular. prot_Q5HYK3_exchange, encoded by COQ5.
- => prot_Q5I7T1 in the extracellular. prot_Q5I7T1_exchange, encoded by ALG10B.
- => prot_Q5JPH6 in the extracellular. prot_Q5JPH6_exchange, encoded by EARS2.
- => prot_Q5JRA6 in the extracellular. prot_Q5JRA6_exchange, encoded by MIA3.
- => prot_Q5KSL6 in the extracellular. prot_Q5KSL6_exchange, encoded by DGKK.
- => prot_Q5S007 in the extracellular. prot_Q5S007_exchange, encoded by LRRK2.
- => prot_Q5SRE5 in the extracellular. prot_Q5SRE5_exchange, encoded by NUP188.
- => prot_Q5SSQ6 in the extracellular. prot_Q5SSQ6_exchange, encoded by SAPCD1.
- => prot_Q5SY16 in the extracellular. prot_Q5SY16_exchange, encoded by NOL9.
- => prot_Q5T2R2 in the extracellular. prot_Q5T2R2_exchange, encoded by PDSS1.
- => prot_Q5T4B2 in the extracellular. prot_Q5T4B2_exchange, encoded by CERCAM.
- => prot_Q5TAX3 in the extracellular. prot_Q5TAX3_exchange, encoded by TUT4.
- => prot_Q5TC12 in the extracellular. prot_Q5TC12_exchange, encoded by ATPAF1.
- => prot_Q5TCS8 in the extracellular. prot_Q5TCS8_exchange, encoded by AK9.
- => prot_Q5TCX8 in the extracellular. prot_Q5TCX8_exchange, encoded by MAP3K21.
- => prot_Q5UE93 in the extracellular. prot_Q5UE93_exchange, encoded by PIK3R6.
- => prot_Q5VT25 in the extracellular. prot_Q5VT25_exchange, encoded by CDC42BPA.
- => prot_Q5VTY9 in the extracellular. prot_Q5VTY9_exchange, encoded by HHAT.
- => prot_Q5VYS8 in the extracellular. prot_Q5VYS8_exchange, encoded by TUT7.
- => prot_Q5VZY2 in the extracellular. prot_Q5VZY2_exchange, encoded by PLPP4.
- => prot_Q5W0Z9 in the extracellular. prot_Q5W0Z9_exchange, encoded by ZDHHC20.
- => prot_Q5XG87 in the extracellular. prot_Q5XG87_exchange, encoded by TENT4A.
- => prot_Q5XPI4 in the extracellular. prot_Q5XPI4_exchange, encoded by RNF123.
- => prot_Q63HM1 in the extracellular. prot_Q63HM1_exchange, encoded by AFMID.
- => prot_Q63HR2 in the extracellular. prot_Q63HR2_exchange, encoded by TNS2.
- => prot_Q643R3 in the extracellular. prot_Q643R3_exchange, encoded by LPCAT4.
- => prot_Q67FW5 in the extracellular. prot_Q67FW5_exchange, encoded by QTGAL.
- => prot_Q68CP4 in the extracellular. prot_Q68CP4_exchange, encoded by HGSNAT.
- => prot_Q68CQ7 in the extracellular. prot_Q68CQ7_exchange, encoded by GLT8D1.
- => prot_Q6IA69 in the extracellular. prot_Q6IA69_exchange, encoded by NADSYN1.
- => prot_Q6IPT4 in the extracellular. prot_Q6IPT4_exchange, encoded by CYB5R5.
- => prot_Q6J9G0 in the extracellular. prot_Q6J9G0_exchange, encoded by STYK1.
- => prot_Q6JQN1 in the extracellular. prot_Q6JQN1_exchange, encoded by ACAD10.
- => prot_Q6NVY1 in the extracellular. prot_Q6NVY1_exchange, encoded by HIBCH.
- => prot_Q6P0Q8 in the extracellular. prot_Q6P0Q8_exchange, encoded by MAST2.
- => prot_Q6P1A2 in the extracellular. prot_Q6P1A2_exchange, encoded by LPCAT3.
- => prot_Q6P1M0 in the extracellular. prot_Q6P1M0_exchange, encoded by SLC27A4.
- => prot_Q6P4F1 in the extracellular. prot_Q6P4F1_exchange, encoded by POFUT3.
- => prot_Q6P5Z2 in the extracellular. prot_Q6P5Z2_exchange, encoded by PKN3.
- => prot_Q6P9A2 in the extracellular. prot_Q6P9A2_exchange, encoded by GALNT18.
- => prot_Q6PCB7 in the extracellular. prot_Q6PCB7_exchange, encoded by SLC27A1.
- => prot_Q6PCE3 in the extracellular. prot_Q6PCE3_exchange, encoded by PGM2L1.
- => prot_Q6PFW1 in the extracellular. prot_Q6PFW1_exchange, encoded by PPIP5K1.
- => prot_Q6PHR2 in the extracellular. prot_Q6PHR2_exchange, encoded by ULK3.
- => prot_Q6PII5 in the extracellular. prot_Q6PII5_exchange, encoded by HAGHL.
- => prot_Q6PIY7 in the extracellular. prot_Q6PIY7_exchange, encoded by TENT2.
- => prot_Q6PKH6 in the extracellular. prot_Q6PKH6_exchange, encoded by DHRS4L2.
- => prot_Q6PRD7 in the extracellular. prot_Q6PRD7_exchange, encoded by CEMP1.
- => prot_Q6QHF9 in the extracellular. prot_Q6QHF9_exchange, encoded by PAOX.
- => prot_Q6UB35 in the extracellular. prot_Q6UB35_exchange, encoded by MTHFD1L.
- => prot_Q6UVY6 in the extracellular. prot_Q6UVY6_exchange, encoded by MOXD1.
- => prot_Q6UWM9 in the extracellular. prot_Q6UWM9_exchange, encoded by UGT2A3.
- => prot_Q6UWP7 in the extracellular. prot_Q6UWP7_exchange, encoded by LCLAT1.
- => prot_Q6UWU2 in the extracellular. prot_Q6UWU2_exchange, encoded by GLB1L.
- => prot_Q6UX72 in the extracellular. prot_Q6UX72_exchange, encoded by B3GNT9.
- => prot_Q6UX98 in the extracellular. prot_Q6UX98_exchange, encoded by ZDHHC24.
- => prot_Q6VVX0 in the extracellular. prot_Q6VVX0_exchange, encoded by CYP2R1.
- => prot_Q6XPS3 in the extracellular. prot_Q6XPS3_exchange, encoded by TPTE2.
- => prot_Q6XQN6 in the extracellular. prot_Q6XQN6_exchange, encoded by NAPRT.
- => prot_Q6XUX3 in the extracellular. prot_Q6XUX3_exchange, encoded by DSTYK.
- => prot_Q6Y1H2 in the extracellular. prot_Q6Y1H2_exchange, encoded by HACD2.
- => prot_Q6Y288 in the extracellular. prot_Q6Y288_exchange, encoded by B3GLCT.
- => prot_Q6YP21 in the extracellular. prot_Q6YP21_exchange, encoded by KYAT3.
- => prot_Q6ZMB0 in the extracellular. prot_Q6ZMB0_exchange, encoded by B3GNT6.
- => prot_Q6ZMG9 in the extracellular. prot_Q6ZMG9_exchange, encoded by CERS6.
- => prot_Q6ZNC8 in the extracellular. prot_Q6ZNC8_exchange, encoded by MBOAT1.
- => prot_Q6ZNR0 in the extracellular. prot_Q6ZNR0_exchange, encoded by TMEM91.
- => prot_Q6ZS86 in the extracellular. prot_Q6ZS86_exchange, encoded by GK5.
- => prot_Q6ZT21 in the extracellular. prot_Q6ZT21_exchange, encoded by TMPPE.
- => prot_Q6ZVD8 in the extracellular. prot_Q6ZVD8_exchange, encoded by PHLPP2.
- => prot_Q6ZWL3 in the extracellular. prot_Q6ZWL3_exchange, encoded by CYP4V2.
- => prot_Q6ZWT7 in the extracellular. prot_Q6ZWT7_exchange, encoded by MBOAT2.
- => prot_Q709F0 in the extracellular. prot_Q709F0_exchange, encoded by ACAD11.
- => prot_Q75T13 in the extracellular. prot_Q75T13_exchange, encoded by PGAP1.
- => prot_Q76I76 in the extracellular. prot_Q76I76_exchange, encoded by SSH2.
- => prot_Q76KP1 in the extracellular. prot_Q76KP1_exchange, encoded by B4GALNT4.
- => prot_Q7KZI7 in the extracellular. prot_Q7KZI7_exchange, encoded by MARK2.
- => prot_Q7KZN9 in the extracellular. prot_Q7KZN9_exchange, encoded by COX15.
- => prot_Q7L1T6 in the extracellular. prot_Q7L1T6_exchange, encoded by CYB5R4.
- => prot_Q7L266 in the extracellular. prot_Q7L266_exchange, encoded by ASRGL1.
- => prot_Q7L5N7 in the extracellular. prot_Q7L5N7_exchange, encoded by LPCAT2.
- => prot_Q7L7X3 in the extracellular. prot_Q7L7X3_exchange, encoded by TAOK1.
- => prot_Q7LFX5 in the extracellular. prot_Q7LFX5_exchange, encoded by CHST15.
- => prot_Q7LG56 in the extracellular. prot_Q7LG56_exchange, encoded by RRM2B.
- => prot_Q7LGA3 in the extracellular. prot_Q7LGA3_exchange, encoded by HS2ST1.
- => prot_Q7LGC8 in the extracellular. prot_Q7LGC8_exchange, encoded by CHST3.
- => prot_Q7Z2Z2 in the extracellular. prot_Q7Z2Z2_exchange, encoded by EFL1.
- => prot_Q7Z3B4 in the extracellular. prot_Q7Z3B4_exchange, encoded by NUP54.
- => prot_Q7Z449 in the extracellular. prot_Q7Z449_exchange, encoded by CYP2U1.
- => prot_Q7Z4W1 in the extracellular. prot_Q7Z4W1_exchange, encoded by DCXR.
- => prot_Q7Z5J1 in the extracellular. prot_Q7Z5J1_exchange, encoded by HSD11B1L.
- => prot_Q7Z7M9 in the extracellular. prot_Q7Z7M9_exchange, encoded by GALNT5.
- => prot_Q86SF2 in the extracellular. prot_Q86SF2_exchange, encoded by GALNT7.
- => prot_Q86SG6 in the extracellular. prot_Q86SG6_exchange, encoded by NEK8.
- => prot_Q86SQ9 in the extracellular. prot_Q86SQ9_exchange, encoded by DHDDS.
- => prot_Q86SR1 in the extracellular. prot_Q86SR1_exchange, encoded by GALNT10.
- => prot_Q86T03 in the extracellular. prot_Q86T03_exchange, encoded by PIP4P1.
- => prot_Q86TP1 in the extracellular. prot_Q86TP1_exchange, encoded by PRUNE1.
- => prot_Q86TX2 in the extracellular. prot_Q86TX2_exchange, encoded by ACOT1.
- => prot_Q86UE8 in the extracellular. prot_Q86UE8_exchange, encoded by TLK2.
- => prot_Q86UL3 in the extracellular. prot_Q86UL3_exchange, encoded by GPAT4.
- => prot_Q86UX6 in the extracellular. prot_Q86UX6_exchange, encoded by STK32C.
- => prot_Q86UY6 in the extracellular. prot_Q86UY6_exchange, encoded by NAA40.
- => prot_Q86UY8 in the extracellular. prot_Q86UY8_exchange, encoded by NT5DC3.
- => prot_Q86V21 in the extracellular. prot_Q86V21_exchange, encoded by AACS.
- => prot_Q86V86 in the extracellular. prot_Q86V86_exchange, encoded by PIM3.
- => prot_Q86V88 in the extracellular. prot_Q86V88_exchange, encoded by MDP1.
- => prot_Q86VD9 in the extracellular. prot_Q86VD9_exchange, encoded by PIGZ.
- => prot_Q86VQ6 in the extracellular. prot_Q86VQ6_exchange, encoded by TXNRD3.
- => prot_Q86VZ5 in the extracellular. prot_Q86VZ5_exchange, encoded by SGMS1.
- => prot_Q86WK7 in the extracellular. prot_Q86WK7_exchange, encoded by AMIGO3.
- => prot_Q86X52 in the extracellular. prot_Q86X52_exchange, encoded by CHSY1.
- => prot_Q86XE5 in the extracellular. prot_Q86XE5_exchange, encoded by HOGA1.
- => prot_Q86XF0 in the extracellular. prot_Q86XF0_exchange, encoded by DHFR2.
- => prot_Q86XI6 in the extracellular. prot_Q86XI6_exchange, encoded by PPP1R3B.
- => prot_Q86XP1 in the extracellular. prot_Q86XP1_exchange, encoded by DGKH.
- => prot_Q86Y07 in the extracellular. prot_Q86Y07_exchange, encoded by VRK2.
- => prot_Q86Y39 in the extracellular. prot_Q86Y39_exchange, encoded by NDUFA11.
- => prot_Q86Y97 in the extracellular. prot_Q86Y97_exchange, encoded by KMT5C.
- => prot_Q86YH6 in the extracellular. prot_Q86YH6_exchange, encoded by PDSS2.
- => prot_Q86YN1 in the extracellular. prot_Q86YN1_exchange, encoded by DOLPP1.
- => prot_Q86YV5 in the extracellular. prot_Q86YV5_exchange, encoded by PRAG1.
- => prot_Q86Z02 in the extracellular. prot_Q86Z02_exchange, encoded by HIPK1.
- => prot_Q8IU85 in the extracellular. prot_Q8IU85_exchange, encoded by CAMK1D.
- => prot_Q8IUH4 in the extracellular. prot_Q8IUH4_exchange, encoded by ZDHHC13.
- => prot_Q8IUH5 in the extracellular. prot_Q8IUH5_exchange, encoded by ZDHHC17.
- => prot_Q8IUZ5 in the extracellular. prot_Q8IUZ5_exchange, encoded by PHYKPL.
- => prot_Q8IV08 in the extracellular. prot_Q8IV08_exchange, encoded by PLD3.
- => prot_Q8IV16 in the extracellular. prot_Q8IV16_exchange, encoded by GPIHBP1.
- => prot_Q8IV63 in the extracellular. prot_Q8IV63_exchange, encoded by VRK3.
- => prot_Q8IVF5 in the extracellular. prot_Q8IVF5_exchange, encoded by TIAM2.
- => prot_Q8IVH4 in the extracellular. prot_Q8IVH4_exchange, encoded by ENSG00000151611.
- => prot_Q8IVH8 in the extracellular. prot_Q8IVH8_exchange, encoded by MAP4K3.
- => prot_Q8IVQ6 in the extracellular. prot_Q8IVQ6_exchange, encoded by ZDHHC21.
- => prot_Q8IVS2 in the extracellular. prot_Q8IVS2_exchange, encoded by MCAT.
- => prot_Q8IVS8 in the extracellular. prot_Q8IVS8_exchange, encoded by GLYCTK.
- => prot_Q8IW41 in the extracellular. prot_Q8IW41_exchange, encoded by MAPKAPK5.
- => prot_Q8IWU2 in the extracellular. prot_Q8IWU2_exchange, encoded by LMTK2.
- => prot_Q8IWX5 in the extracellular. prot_Q8IWX5_exchange, encoded by SGPP2.
- => prot_Q8IX04 in the extracellular. prot_Q8IX04_exchange, encoded by UEVLD.
- => prot_Q8IXJ6 in the extracellular. prot_Q8IXJ6_exchange, encoded by SIRT2.
- => prot_Q8IXK2 in the extracellular. prot_Q8IXK2_exchange, encoded by GALNT12.
- => prot_Q8IXW5 in the extracellular. prot_Q8IXW5_exchange, encoded by RPAP2.
- => prot_Q8IY17 in the extracellular. prot_Q8IY17_exchange, encoded by PNPLA6.
- => prot_Q8IY26 in the extracellular. prot_Q8IY26_exchange, encoded by PLPP6.
- => prot_Q8IYP9 in the extracellular. prot_Q8IYP9_exchange, encoded by ZDHHC23.
- => prot_Q8IYT8 in the extracellular. prot_Q8IYT8_exchange, encoded by ULK2.
- => prot_Q8IZ52 in the extracellular. prot_Q8IZ52_exchange, encoded by CHPF.
- => prot_Q8IZD2 in the extracellular. prot_Q8IZD2_exchange, encoded by KMT2E.
- => prot_Q8IZL9 in the extracellular. prot_Q8IZL9_exchange, encoded by CDK20.
- => prot_Q8IZN3 in the extracellular. prot_Q8IZN3_exchange, encoded by ZDHHC14.
- => prot_Q8IZV5 in the extracellular. prot_Q8IZV5_exchange, encoded by RDH10.
- => prot_Q8N0V5 in the extracellular. prot_Q8N0V5_exchange, encoded by GCNT2.
- => prot_Q8N0W3 in the extracellular. prot_Q8N0W3_exchange, encoded by FCSK.
- => prot_Q8N0X4 in the extracellular. prot_Q8N0X4_exchange, encoded by CLYBL.
- => prot_Q8N142 in the extracellular. prot_Q8N142_exchange, encoded by ADSS1.
- => prot_Q8N1F7 in the extracellular. prot_Q8N1F7_exchange, encoded by NUP93.
- => prot_Q8N1Q1 in the extracellular. prot_Q8N1Q1_exchange, encoded by CA13.
- => prot_Q8N2A8 in the extracellular. prot_Q8N2A8_exchange, encoded by PLD6.
- => prot_Q8N2K0 in the extracellular. prot_Q8N2K0_exchange, encoded by ABHD12.
- => prot_Q8N335 in the extracellular. prot_Q8N335_exchange, encoded by GPD1L.
- => prot_Q8N3E9 in the extracellular. prot_Q8N3E9_exchange, encoded by PLCD3.
- => prot_Q8N3J5 in the extracellular. prot_Q8N3J5_exchange, encoded by PPM1K.
- => prot_Q8N4A0 in the extracellular. prot_Q8N4A0_exchange, encoded by GALNT4.
- => prot_Q8N4C8 in the extracellular. prot_Q8N4C8_exchange, encoded by MINK1.
- => prot_Q8N4L2 in the extracellular. prot_Q8N4L2_exchange, encoded by PIP4P2.
- => prot_Q8N4Q0 in the extracellular. prot_Q8N4Q0_exchange, encoded by PTGR3.
- => prot_Q8N4T8 in the extracellular. prot_Q8N4T8_exchange, encoded by CBR4.
- => prot_Q8N568 in the extracellular. prot_Q8N568_exchange, encoded by DCLK2.
- => prot_Q8N5B7 in the extracellular. prot_Q8N5B7_exchange, encoded by CERS5.
- => prot_Q8N5D6 in the extracellular. prot_Q8N5D6_exchange, encoded by GBGT1.
- => prot_Q8N5M1 in the extracellular. prot_Q8N5M1_exchange, encoded by ATPAF2.
- => prot_Q8N5S9 in the extracellular. prot_Q8N5S9_exchange, encoded by CAMKK1.
- => prot_Q8N5Z0 in the extracellular. prot_Q8N5Z0_exchange, encoded by AADAT.
- => prot_Q8N6G5 in the extracellular. prot_Q8N6G5_exchange, encoded by CSGALNACT2.
- => prot_Q8N6T7 in the extracellular. prot_Q8N6T7_exchange, encoded by SIRT6.
- => prot_Q8N961 in the extracellular. prot_Q8N961_exchange, encoded by ABTB2.
- => prot_Q8NB16 in the extracellular. prot_Q8NB16_exchange, encoded by MLKL.
- => prot_Q8NB49 in the extracellular. prot_Q8NB49_exchange, encoded by ATP11C.
- => prot_Q8NBE8 in the extracellular. prot_Q8NBE8_exchange, encoded by ENSG00000213160.
- => prot_Q8NBJ5 in the extracellular. prot_Q8NBJ5_exchange, encoded by COLGALT1.
- => prot_Q8NBL1 in the extracellular. prot_Q8NBL1_exchange, encoded by POGLUT1.
- => prot_Q8NBN7 in the extracellular. prot_Q8NBN7_exchange, encoded by RDH13.
- => prot_Q8NBQ5 in the extracellular. prot_Q8NBQ5_exchange, encoded by HSD17B11.
- => prot_Q8NBV4 in the extracellular. prot_Q8NBV4_exchange, encoded by PLPP7.
- => prot_Q8NBX0 in the extracellular. prot_Q8NBX0_exchange, encoded by SCCPDH.
- => prot_Q8NBZ7 in the extracellular. prot_Q8NBZ7_exchange, encoded by UXS1.
- => prot_Q8NCC3 in the extracellular. prot_Q8NCC3_exchange, encoded by PLA2G15.
- => prot_Q8NCE2 in the extracellular. prot_Q8NCE2_exchange, encoded by MTMR14.
- => prot_Q8NCG7 in the extracellular. prot_Q8NCG7_exchange, encoded by DAGLB.
- => prot_Q8NCH0 in the extracellular. prot_Q8NCH0_exchange, encoded by CHST14.
- => prot_Q8NCJ5 in the extracellular. prot_Q8NCJ5_exchange, encoded by SPRYD3.
- => prot_Q8NCN5 in the extracellular. prot_Q8NCN5_exchange, encoded by PDPR.
- => prot_Q8NCR0 in the extracellular. prot_Q8NCR0_exchange, encoded by B3GALNT2.
- => prot_Q8NCW6 in the extracellular. prot_Q8NCW6_exchange, encoded by GALNT11.
- => prot_Q8NE62 in the extracellular. prot_Q8NE62_exchange, encoded by CHDH.
- => prot_Q8NEB5 in the extracellular. prot_Q8NEB5_exchange, encoded by PLPP5.
- => prot_Q8NEB9 in the extracellular. prot_Q8NEB9_exchange, encoded by PIK3C3.
- => prot_Q8NEJ0 in the extracellular. prot_Q8NEJ0_exchange, encoded by DUSP18.
- => prot_Q8NEY4 in the extracellular. prot_Q8NEY4_exchange, encoded by ATP6V1C2.
- => prot_Q8NEZ4 in the extracellular. prot_Q8NEZ4_exchange, encoded by KMT2C.
- => prot_Q8NF37 in the extracellular. prot_Q8NF37_exchange, encoded by LPCAT1.
- => prot_Q8NFF5 in the extracellular. prot_Q8NFF5_exchange, encoded by FLAD1.
- => prot_Q8NFH3 in the extracellular. prot_Q8NFH3_exchange, encoded by NUP43.
- => prot_Q8NFH4 in the extracellular. prot_Q8NFH4_exchange, encoded by NUP37.
- => prot_Q8NFH5 in the extracellular. prot_Q8NFH5_exchange, encoded by NUP35.
- => prot_Q8NFI3 in the extracellular. prot_Q8NFI3_exchange, encoded by ENGASE.
- => prot_Q8NFU5 in the extracellular. prot_Q8NFU5_exchange, encoded by IPMK.
- => prot_Q8NFW8 in the extracellular. prot_Q8NFW8_exchange, encoded by CMAS.
- => prot_Q8NG66 in the extracellular. prot_Q8NG66_exchange, encoded by NEK11.
- => prot_Q8NHU3 in the extracellular. prot_Q8NHU3_exchange, encoded by SGMS2.
- => prot_Q8TAS1 in the extracellular. prot_Q8TAS1_exchange, encoded by UHMK1.
- => prot_Q8TBE9 in the extracellular. prot_Q8TBE9_exchange, encoded by NANP.
- => prot_Q8TBF5 in the extracellular. prot_Q8TBF5_exchange, encoded by PIGX.
- => prot_Q8TBX8 in the extracellular. prot_Q8TBX8_exchange, encoded by PIP4K2C.
- => prot_Q8TC12 in the extracellular. prot_Q8TC12_exchange, encoded by RDH11.
- => prot_Q8TCD5 in the extracellular. prot_Q8TCD5_exchange, encoded by NT5C.
- => prot_Q8TCD6 in the extracellular. prot_Q8TCD6_exchange, encoded by PHOSPHO2.
- => prot_Q8TCG2 in the extracellular. prot_Q8TCG2_exchange, encoded by PI4K2B.
- => prot_Q8TCJ2 in the extracellular. prot_Q8TCJ2_exchange, encoded by STT3B.
- => prot_Q8TCT0 in the extracellular. prot_Q8TCT0_exchange, encoded by CERK.
- => prot_Q8TD19 in the extracellular. prot_Q8TD19_exchange, encoded by NEK9.
- => prot_Q8TD30 in the extracellular. prot_Q8TD30_exchange, encoded by GPT2.
- => prot_Q8TDQ7 in the extracellular. prot_Q8TDQ7_exchange, encoded by GNPDA2.
- => prot_Q8TDR2 in the extracellular. prot_Q8TDR2_exchange, encoded by STK35.
- => prot_Q8TDX7 in the extracellular. prot_Q8TDX7_exchange, encoded by NEK7.
- => prot_Q8TE04 in the extracellular. prot_Q8TE04_exchange, encoded by PANK1.
- => prot_Q8TE77 in the extracellular. prot_Q8TE77_exchange, encoded by SSH3.
- => prot_Q8TE99 in the extracellular. prot_Q8TE99_exchange, encoded by PXYLP1.
- => prot_Q8TED1 in the extracellular. prot_Q8TED1_exchange, encoded by GPX8.
- => prot_Q8TEK3 in the extracellular. prot_Q8TEK3_exchange, encoded by DOT1L.
- => prot_Q8TEM1 in the extracellular. prot_Q8TEM1_exchange, encoded by NUP210.
- => prot_Q8TEQ8 in the extracellular. prot_Q8TEQ8_exchange, encoded by PIGO.
- => prot_Q8TET4 in the extracellular. prot_Q8TET4_exchange, encoded by GANC.
- => prot_Q8WTS1 in the extracellular. prot_Q8WTS1_exchange, encoded by ABHD5.
- => prot_Q8WTS6 in the extracellular. prot_Q8WTS6_exchange, encoded by ENSG00000145391.
- => prot_Q8WTX9 in the extracellular. prot_Q8WTX9_exchange, encoded by ZDHHC1.
- => prot_Q8WU03 in the extracellular. prot_Q8WU03_exchange, encoded by GLYATL2.
- => prot_Q8WUD6 in the extracellular. prot_Q8WUD6_exchange, encoded by CHPT1.
- => prot_Q8WUK0 in the extracellular. prot_Q8WUK0_exchange, encoded by PTPMT1.
- => prot_Q8WUM0 in the extracellular. prot_Q8WUM0_exchange, encoded by NUP133.
- => prot_Q8WUY8 in the extracellular. prot_Q8WUY8_exchange, encoded by NAT14.
- => prot_Q8WVB3 in the extracellular. prot_Q8WVB3_exchange, encoded by HEXD.
- => prot_Q8WVQ1 in the extracellular. prot_Q8WVQ1_exchange, encoded by CANT1.
- => prot_Q8WVX9 in the extracellular. prot_Q8WVX9_exchange, encoded by FAR1.
- => prot_Q8WVY7 in the extracellular. prot_Q8WVY7_exchange, encoded by UBLCP1.
- => prot_Q8WWY3 in the extracellular. prot_Q8WWY3_exchange, encoded by PRPF31.
- => prot_Q8WXE1 in the extracellular. prot_Q8WXE1_exchange, encoded by ENSG00000164053.
- => prot_Q8WXI4 in the extracellular. prot_Q8WXI4_exchange, encoded by ACOT11.
- => prot_Q8WYL5 in the extracellular. prot_Q8WYL5_exchange, encoded by SSH1.
- => prot_Q8WZ04 in the extracellular. prot_Q8WZ04_exchange, encoded by LRRC51.
- => prot_Q8WZA1 in the extracellular. prot_Q8WZA1_exchange, encoded by POMGNT1.
- => prot_Q92506 in the extracellular. prot_Q92506_exchange, encoded by HSD17B8.
- => prot_Q92521 in the extracellular. prot_Q92521_exchange, encoded by PIGB.
- => prot_Q92523 in the extracellular. prot_Q92523_exchange, encoded by CPT1B.
- => prot_Q92535 in the extracellular. prot_Q92535_exchange, encoded by PIGC.
- => prot_Q92539 in the extracellular. prot_Q92539_exchange, encoded by LPIN2.
- => prot_Q92551 in the extracellular. prot_Q92551_exchange, encoded by IP6K1.
- => prot_Q92562 in the extracellular. prot_Q92562_exchange, encoded by FIG4.
- => prot_Q92569 in the extracellular. prot_Q92569_exchange, encoded by PIK3R3.
- => prot_Q92604 in the extracellular. prot_Q92604_exchange, encoded by LPGAT1.
- => prot_Q92621 in the extracellular. prot_Q92621_exchange, encoded by NUP205.
- => prot_Q92626 in the extracellular. prot_Q92626_exchange, encoded by PXDN.
- => prot_Q92630 in the extracellular. prot_Q92630_exchange, encoded by DYRK2.
- => prot_Q92643 in the extracellular. prot_Q92643_exchange, encoded by PIGK.
- => prot_Q92685 in the extracellular. prot_Q92685_exchange, encoded by ALG3.
- => prot_Q92781 in the extracellular. prot_Q92781_exchange, encoded by RDH5.
- => prot_Q92800 in the extracellular. prot_Q92800_exchange, encoded by EZH1.
- => prot_Q92813 in the extracellular. prot_Q92813_exchange, encoded by DIO2.
- => prot_Q92820 in the extracellular. prot_Q92820_exchange, encoded by GGH.
- => prot_Q92871 in the extracellular. prot_Q92871_exchange, encoded by PMM1.
- => prot_Q92887 in the extracellular. prot_Q92887_exchange, encoded by ABCC2.
- => prot_Q92903 in the extracellular. prot_Q92903_exchange, encoded by CDS1.
- => prot_Q92947 in the extracellular. prot_Q92947_exchange, encoded by GCDH.
- => prot_Q93015 in the extracellular. prot_Q93015_exchange, encoded by NAA80.
- => prot_Q93050 in the extracellular. prot_Q93050_exchange, encoded by ATP6V0A1.
- => prot_Q93063 in the extracellular. prot_Q93063_exchange, encoded by EXT2.
- => prot_Q93096 in the extracellular. prot_Q93096_exchange, encoded by PTP4A1.
- => prot_Q93099 in the extracellular. prot_Q93099_exchange, encoded by HGD.
- => prot_Q969F9 in the extracellular. prot_Q969F9_exchange, encoded by HPS3.
- => prot_Q969G6 in the extracellular. prot_Q969G6_exchange, encoded by RFK.
- => prot_Q969K7 in the extracellular. prot_Q969K7_exchange, encoded by TMEM54.
- => prot_Q969N2 in the extracellular. prot_Q969N2_exchange, encoded by PIGT.
- => prot_Q969S9 in the extracellular. prot_Q969S9_exchange, encoded by GFM2.
- => prot_Q969T7 in the extracellular. prot_Q969T7_exchange, encoded by NT5C3B.
- => prot_Q969W1 in the extracellular. prot_Q969W1_exchange, encoded by ZDHHC16.